Metabolic pathways - Xanthomonas sp. SI (part 7 of 8)
KEGG pathway xai01100
Organism: Xanthomonas sp. SI (Prokaryotes > Bacteria > other Gammaproteobacteria > Xanthomonas)
Projected from a reference pathway through KEGG orthologs, so not all of it need apply to this organism.
Only part of this genome's gene assignments is listed here.

## Further reactions
* Links Ubiquinol and Ubiquinone. 2 Ubiquinol + Oxygen + 4 H+ <=> 2 Ubiquinone + 2 H2O + 4 H+ (R11325, EC 7.1.1.7). Catalysed by cytochrome bd ubiquinol oxidase subunit I: HEP75_01957, HEP75_04163; cytochrome bd ubiquinol oxidase subunit II: HEP75_01956, HEP75_04162.
* Links Ubiquinol and Ubiquinone. 2 Ubiquinol + Oxygen + 8 H+ <=> 2 Ubiquinone + 2 H2O + 8 H+ (R11335, EC 7.1.1.3). Catalysed by cytochrome o ubiquinol oxidase subunit II: HEP75_02956; cytochrome o ubiquinol oxidase subunit I: cyoB (HEP75_02955).
* L-Homocysteine <=> L-Methionine. S-Methyl-L-methionine + L-Homocysteine <=> 2 L-Methionine (R11063, EC 2.1.1.10). Catalysed by homocysteine S-methyltransferase: HEP75_02789.
* meso-2,6-Diaminoheptanedioate <=> UDP-N-acetylmuramoyl-L-alanyl-gamma-D-glutamyl-meso-2,6-diaminopimelate. ATP + UDP-N-acetylmuramoyl-L-alanyl-D-glutamate + meso-2,6-Diaminoheptanedioate <=> ADP + Orthophosphate + UDP-N-acetylmuramoyl-L-alanyl-gamma-D-glutamyl-meso-2,6-diaminopimelate (R02788, EC 6.3.2.13). Catalysed by UDP-N-acetylmuramoyl-L-alanyl-D-glutamate--2,6-diaminopimelate ligase: HEP75_03488.
* UDP-N-acetylmuramoyl-L-alanyl-gamma-D-glutamyl-meso-2,6-diaminopimelate <=> UDP-N-acetylmuramoyl-L-alanyl-D-glutamyl-6-carboxy-L-lysyl-D-alanyl-D-alanine. ATP + UDP-N-acetylmuramoyl-L-alanyl-gamma-D-glutamyl-meso-2,6-diaminopimelate + D-Alanyl-D-alanine <=> ADP + Orthophosphate + UDP-N-acetylmuramoyl-L-alanyl-D-glutamyl-6-carboxy-L-lysyl-D-alanyl-D-alanine (R04617, EC 6.3.2.10). Catalysed by UDP-N-acetylmuramoyl-tripeptide--D-alanyl-D-alanine ligase: HEP75_03487.
* UDP-N-acetylmuramoyl-L-alanyl-D-glutamyl-6-carboxy-L-lysyl-D-alanyl-D-alanine <=> Undecaprenyl-diphospho-N-acetylmuramoyl-L-alanyl-D-glutamyl-meso-2,6-diaminopimeloyl-D-alanyl-D-alanine. UDP-N-acetylmuramoyl-L-alanyl-D-glutamyl-6-carboxy-L-lysyl-D-alanyl-D-alanine + di-trans,poly-cis-Undecaprenyl phosphate <=> UMP + Undecaprenyl-diphospho-N-acetylmuramoyl-L-alanyl-D-glutamyl-meso-2,6-diaminopimeloyl-D-alanyl-D-alanine (R05630, EC 2.7.8.13). Catalysed by phospho-N-acetylmuramoyl-pentapeptide-transferase: mraY (HEP75_03486).
* Undecaprenyl-diphospho-N-acetylmuramoyl-L-alanyl-D-glutamyl-meso-2,6-diaminopimeloyl-D-alanyl-D-alanine <=> Undecaprenyl-diphospho-N-acetylmuramoyl-(N-acetylglucosamine)-L-alanyl-D-glutamyl-meso-2,6-diaminopimeloyl-D-alanyl-D-alanine. Undecaprenyl-diphospho-N-acetylmuramoyl-L-alanyl-D-glutamyl-meso-2,6-diaminopimeloyl-D-alanyl-D-alanine + UDP-N-acetyl-alpha-D-glucosamine <=> Undecaprenyl-diphospho-N-acetylmuramoyl-(N-acetylglucosamine)-L-alanyl-D-glutamyl-meso-2,6-diaminopimeloyl-D-alanyl-D-alanine + UDP (R05032, EC 2.4.1.227). Catalysed by UDP-N-acetylglucosamine--N-acetylmuramyl-(pentapeptide) pyrophosphoryl-undecaprenol N-acetylglucosamine transferase: HEP75_03484.
* UDP-glucose <=> D-Glucose 1-phosphate. UDP-glucose + H2O <=> UMP + D-Glucose 1-phosphate (R00287, EC 3.6.1.9). Catalysed by nucleoside triphosphate diphosphatase: HEP75_01236.
* Sucrose <=> D-Glucose + D-Fructose. Sucrose + H2O <=> D-Fructose + D-Glucose (R00801, EC 3.2.1.20). Catalysed by alpha-glucosidase: aglA (HEP75_01713).
* Sucrose <=> D-Fructose. Sucrose + Amylose <=> D-Fructose + Amylose (R01823, EC 2.4.1.4). Catalysed by amylosucrase: HEP75_00818.
* alpha,alpha-Trehalose <=> D-Glucose. alpha,alpha-Trehalose + H2O <=> 2 D-Glucose (R00010, EC 3.2.1.28). Catalysed by alpha,alpha-trehalase: treA (HEP75_03757).
* UDP-glucose <=> alpha,alpha'-Trehalose 6-phosphate. UDP-glucose + alpha-D-Glucose 6-phosphate <=> UDP + alpha,alpha'-Trehalose 6-phosphate (R02737, EC 2.4.1.15). Catalysed by trehalose 6-phosphate synthase: HEP75_01088.
* alpha,alpha'-Trehalose 6-phosphate <=> alpha,alpha-Trehalose. alpha,alpha'-Trehalose 6-phosphate + H2O <=> alpha,alpha-Trehalose + Orthophosphate (R02778, EC 3.1.3.12). Catalysed by trehalose 6-phosphate phosphatase: HEP75_01090.
* UDP-glucose <=> Cellulose. UDP-glucose + Cellulose <=> UDP + Cellulose (R02889, EC 2.4.1.12). Catalysed by cellulose synthase (UDP-forming): HEP75_03537.
* Cellobiose <=> D-Glucose. Cellobiose + H2O <=> 2 D-Glucose (R00306, EC 3.2.1.21). Catalysed by beta-glucosidase: HEP75_00516, HEP75_01223, HEP75_01791, HEP75_02176, HEP75_04308.
* Cellulose <=> Cellodextrin. Cellulose + H2O <=> Cellulose + Cellodextrin (R11307, EC 3.2.1.4). Catalysed by endoglucanase: HEP75_00190, HEP75_00191, HEP75_00192, HEP75_01886, HEP75_03753.
* Cellodextrin <=> Cellobiose. Cellodextrin + (n-2) H2O <=> (n-2) D-Glucose + Cellobiose (R02887, EC 3.2.1.21). Catalysed by beta-glucosidase: HEP75_00516, HEP75_01223, HEP75_01791, HEP75_02176, HEP75_04308.
* Cellodextrin <=> Cellobiose (R11308, EC 3.2.1.4). Catalysed by endoglucanase: HEP75_00190, HEP75_00191, HEP75_00192, HEP75_01886, HEP75_03753.
* beta-D-Glucoside <=> D-Glucose. beta-D-Glucoside + H2O <=> D-Glucose + ROH (R03527, EC 3.2.1.21). Catalysed by beta-glucosidase: HEP75_00516, HEP75_01223, HEP75_01791, HEP75_02176, HEP75_04308.
* 2,5-Dioxopentanoate <=> 2-Oxoglutarate. 2,5-Dioxopentanoate + NAD+ + H2O <=> 2-Oxoglutarate + NADH + H+ (R11768, EC 1.2.1.-). Catalysed by alpha-ketoglutaric semialdehyde dehydrogenase: HEP75_02938.
* L-Arabinono-1,4-lactone <=> L-Arabinonate. L-Arabinono-1,4-lactone + H2O <=> L-Arabinonate (R02526, EC 3.1.1.15). Catalysed by L-arabinonolactonase: HEP75_02155.
* L-Arabinonate <=> 2-Dehydro-3-deoxy-L-arabinonate. L-Arabinonate <=> 2-Dehydro-3-deoxy-L-arabinonate + H2O (R02522, EC 4.2.1.25). Catalysed by L-arabonate dehydrase: HEP75_02942.
* O-Succinyl-L-homoserine <=> 2-Oxobutanoate. O-Succinyl-L-homoserine + H2O <=> 2-Oxobutanoate + Succinate + Ammonia (R00999, EC 2.5.1.48). Catalysed by cystathionine gamma-synthase: HEP75_01268.
* O-Succinyl-L-homoserine <=> L-Homocysteine. O-Succinyl-L-homoserine + Hydrogen sulfide <=> L-Homocysteine + Succinate (R01288, EC 2.5.1.48). Catalysed by cystathionine gamma-synthase: HEP75_01268.
* (Indol-3-yl)acetamide <=> Indole-3-acetate. (Indol-3-yl)acetamide + H2O <=> Indole-3-acetate + Ammonia (R03096, EC 3.5.1.4). Catalysed by amidase: HEP75_03249.
* L-Formylkynurenine <=> Formylanthranilate. L-Formylkynurenine + H2O <=> Formylanthranilate + L-Alanine (R03936, EC 3.7.1.3). Catalysed by kynureninase: HEP75_02604.
* Anthranilate <=> L-Kynurenine. L-Kynurenine + H2O <=> Anthranilate + L-Alanine (R00987, EC 3.7.1.3). Catalysed by kynureninase: HEP75_02604.
* 3-Hydroxyanthranilate <=> Cinnavalininate. 2 3-Hydroxyanthranilate + 4 Oxygen <=> Cinnavalininate + 2 Superoxide + 2 Hydrogen peroxide + 2 H+ (R02670, EC 1.11.1.21, 1.11.1.6). Catalysed by catalase: HEP75_00380, HEP75_03030, HEP75_04022; catalase-peroxidase: HEP75_02908.
* Nicotinate D-ribonucleotide <=> Nicotinate. Nicotinate D-ribonucleotide + Diphosphate + ADP + Orthophosphate <=> Nicotinate + 5-Phospho-alpha-D-ribose 1-diphosphate + ATP + H2O + H+ (R01724, EC 6.3.4.21). Catalysed by nicotinate phosphoribosyltransferase: HEP75_03540.
* Nicotinate D-ribonucleotide <=> Deamino-NAD+. Deamino-NAD+ + H2O <=> AMP + Nicotinate D-ribonucleotide (R03004, EC 3.6.1.22, 3.6.1.9). Catalysed by NAD+ diphosphatase: HEP75_03867; nucleoside triphosphate diphosphatase: HEP75_01236.
* Nicotinate D-ribonucleotide <=> Nicotinate D-ribonucleoside. Nicotinate D-ribonucleotide + H2O <=> Nicotinate D-ribonucleoside + Orthophosphate (R03346, EC 3.1.3.5). Catalysed by 5'-nucleotidase: HEP75_02610; 5'/3'-nucleotidase: HEP75_02078.
* NAD+ <=> NADP+. ATP + NAD+ <=> ADP + NADP+ (R00104, EC 2.7.1.23). Catalysed by NAD+ kinase: HEP75_02611.
* NAD+ <=> Nicotinamide. NAD+ + Histone N6-acetyl-L-lysine + H2O <=> Nicotinamide + Histone-L-lysine + O-Acetyl-ADP-ribose + H+ (R10633, EC 2.3.1.286). Catalysed by NAD-dependent protein deacetylase/lipoamidase: HEP75_04110.
* NAD+ <=> Nicotinamide. NAD+ + Protein N6-acetyl-L-lysine + H2O <=> Nicotinamide + Protein lysine + O-Acetyl-ADP-ribose + H+ (R10634, EC 2.3.1.286). Catalysed by NAD-dependent protein deacetylase/lipoamidase: HEP75_04110.
* NAD+ <=> NADP+. NADPH + NAD+ + H+ <=> NADP+ + NADH + H+ (R13176, EC 7.1.1.1). Catalysed by proton-translocating NAD(P)+ transhydrogenase subunit alpha: HEP75_03325, HEP75_03329; proton-translocating NAD(P)+ transhydrogenase subunit beta: HEP75_03324.
* dGDP <=> dGTP. dGTP + Pyruvate <=> dGDP + Phosphoenolpyruvate (R01858, EC 2.7.1.40). Catalysed by pyruvate kinase: pykA.
* dGDP <=> dGMP. ATP + dGMP <=> ADP + dGDP (R02090, EC 2.7.4.8). Catalysed by guanylate kinase: HEP75_00918.
* dCDP <=> dCMP. ATP + dCMP <=> ADP + dCDP (R01665, EC 2.7.4.25). Catalysed by CMP/dCMP kinase: HEP75_02513.
* 4-Methyl-2-oxopentanoate <=> L-Leucine. L-Leucine + H2O + NAD+ <=> 4-Methyl-2-oxopentanoate + Ammonia + NADH + H+ (R01088, EC 1.4.1.9). Catalysed by leucine dehydrogenase: HEP75_02857.
* Links Enzyme N6-(lipoyl)lysine + 4-Methyl-2-oxopentanoate and [Dihydrolipoyllysine-residue (2-methylpropanoyl)transferase] S-(3-methylbutanoyl)dihydrolipoyllysine. 4-Methyl-2-oxopentanoate + Enzyme N6-(lipoyl)lysine <=> [Dihydrolipoyllysine-residue (2-methylpropanoyl)transferase] S-(3-methylbutanoyl)dihydrolipoyllysine + CO2 (R01702, EC 1.2.4.4). Catalysed by 2-oxoisovalerate dehydrogenase E1 component subunit alpha: HEP75_03925; 2-oxoisovalerate dehydrogenase E1 component subunit beta: HEP75_03926.
* L-Alanine <=> Pyruvate. L-Alanine + NAD+ + H2O <=> Pyruvate + Ammonia + NADH + H+ (R00396, EC 1.4.1.1). Catalysed by alanine dehydrogenase: HEP75_01630.
* L-Alanine <=> D-Alanine (R00401, EC 5.1.1.1). Catalysed by alanine racemase: HEP75_03703.
* 4-Guanidinobutanamide <=> 4-Guanidinobutanoate. 4-Guanidinobutanamide + H2O <=> 4-Guanidinobutanoate + Ammonia (R03180, EC 3.5.1.4). Catalysed by amidase: HEP75_03249.
* L-Arginine <=> D-Arginine (R00567, EC 5.1.1.10). Catalysed by amino-acid racemase: ygeA.
* 4-Guanidinobutanal <=> 4-Guanidinobutanoate. 4-Guanidinobutanal + NAD+ + H2O <=> 4-Guanidinobutanoate + NADH + H+ (R03177, EC 1.2.1.54). Catalysed by 4-guanidinobutyraldehyde dehydrogenase / NAD-dependent aldehyde dehydrogenase: HEP75_01633.
* Indole <=> L-Tryptophan. L-Serine + Indole <=> L-Tryptophan + H2O (R00674, EC 4.2.1.20). Catalysed by tryptophan synthase alpha chain: HEP75_02707; tryptophan synthase beta chain: trpB.
* Pyridoxal phosphate <=> Pyridoxamine phosphate. Pyridoxamine phosphate + H2O + Oxygen <=> Pyridoxal phosphate + Ammonia + Hydrogen peroxide (R00277, EC 1.4.3.5). Catalysed by pyridoxamine 5'-phosphate oxidase: HEP75_01284.
* Pyridoxamine phosphate <=> Pyridoxamine. ATP + Pyridoxamine <=> ADP + Pyridoxamine phosphate (R02493, EC 2.7.1.35). Catalysed by pyridoxine kinase: HEP75_02654.
* D-Gluconic acid <=> D-Glucono-1,5-lactone. D-Glucono-1,5-lactone + H2O <=> D-Gluconic acid (R01519, EC 3.1.1.17). Catalysed by gluconolactonase: HEP75_04289.
* D-Glucono-1,5-lactone <=> D-Glucose. D-Glucose + Ubiquinone <=> D-Glucono-1,5-lactone + Ubiquinol (R06620, EC 1.1.5.2). Catalysed by quinoprotein glucose dehydrogenase: HEP75_01071, HEP75_01085, gcd (HEP75_02574).
* D-Gluconic acid <=> 6-Phospho-D-gluconate. ATP + D-Gluconic acid <=> ADP + 6-Phospho-D-gluconate (R01737, EC 2.7.1.12). Catalysed by gluconokinase: HEP75_04252.
* 2-Dehydro-3-deoxy-D-gluconate <=> (4S)-4,6-Dihydroxy-2,5-dioxohexanoate. 2-Dehydro-3-deoxy-D-gluconate + NAD+ <=> (4S)-4,6-Dihydroxy-2,5-dioxohexanoate + NADH + H+ (R01542, EC 1.1.1.127). Catalysed by 2-dehydro-3-deoxy-D-gluconate 5-dehydrogenase: kduD (HEP75_00092).
* O-Phospho-L-serine <=> L-Cysteine. O-Phospho-L-serine + Hydrogen sulfide <=> L-Cysteine + Orthophosphate (R07274, EC 2.5.1.47). Catalysed by cysteine synthase: cysK, HEP75_03643.
* Tryptamine <=> Indole-3-acetaldehyde. Tryptamine + H2O + Oxygen <=> Indole-3-acetaldehyde + Ammonia + Hydrogen peroxide (R02173, EC 1.4.3.4). Catalysed by monoamine oxidase: HEP75_00888.
* Thymidine <=> dTMP. ATP + Thymidine <=> ADP + dTMP (R01567, EC 2.7.1.21). Catalysed by thymidine kinase: HEP75_04333.
* dTTP <=> dTMP. dTTP + H2O <=> dTMP + Diphosphate (R11323, EC 3.6.1.9). Catalysed by nucleoside triphosphate diphosphatase: HEP75_01236.
* dTMP <=> Thymine. dTMP + H2O <=> Thymine + 2-Deoxy-D-ribose 1-phosphate (R12956, EC 3.2.2.10). Catalysed by pyrimidine/purine-5'-nucleotide nucleosidase: HEP75_01687.
* Thymidine <=> dTMP. dTMP + H2O <=> Thymidine + Orthophosphate (R01569, EC 3.1.3.5, 3.1.3.-). Catalysed by 5'-nucleotidase: HEP75_02610; 5'/3'-nucleotidase: HEP75_02078; pyrimidine 5'-nucleotidase: yjjG.
* 7,8-Diaminononanoate <=> 8-Amino-7-(carboxyamino)nonanoate. 7,8-Diaminononanoate + CO2 <=> 8-Amino-7-(carboxyamino)nonanoate (R12933, EC 6.3.3.3). Catalysed by dethiobiotin synthetase: HEP75_03630.
* 3-Hydroxypimeloyl-CoA <=> 3-Oxopimeloyl-CoA. 3-Hydroxypimeloyl-CoA + NAD+ <=> 3-Oxopimeloyl-CoA + NADH + H+ (R05305, EC 1.1.1.35). Catalysed by 3-hydroxyacyl-CoA dehydrogenase / enoyl-CoA hydratase / 3-hydroxybutyryl-CoA epimerase: HEP75_02890; 3-hydroxyacyl-CoA dehydrogenase: fadB.
* 3-Oxopimeloyl-CoA <=> Glutaryl-CoA. 3-Oxopimeloyl-CoA + CoA <=> Glutaryl-CoA + Acetyl-CoA (R05586, EC 2.3.1.16). Catalysed by acetyl-CoA acyltransferase: fadA.
* Biotin <=> Biotinyl-5'-AMP. ATP + Biotin <=> Diphosphate + Biotinyl-5'-AMP (R01074, EC 6.3.4.15). Catalysed by BirA family transcriptional regulator, biotin operon repressor / biotin---[acetyl-CoA-carboxylase] ligase: HEP75_04053.
* Biotinyl-5'-AMP <=> Holo-[carboxylase]. Biotinyl-5'-AMP + Apo-[carboxylase] <=> AMP + Holo-[carboxylase] (R05145, EC 6.3.4.15). Catalysed by BirA family transcriptional regulator, biotin operon repressor / biotin---[acetyl-CoA-carboxylase] ligase: HEP75_04053.
* Allantoate <=> (S)-Ureidoglycine. Allantoate + H2O <=> (S)-Ureidoglycine + Ammonia + CO2 (R02423, EC 3.5.3.9). Catalysed by allantoate deiminase: HEP75_01000.
* HCO3- <=> CO2. HCO3- + H+ <=> CO2 + H2O (R10092, EC 4.2.1.1). Catalysed by carbonic anhydrase: HEP75_01606, HEP75_02601.
* (S)-Ureidoglycine <=> Glycine. (S)-Ureidoglycine + Glyoxylate <=> Glycine + Oxalureate (R10908, EC 2.6.1.112). Catalysed by (S)-ureidoglycine---glyoxylate transaminase: HEP75_01001.
* alpha-Maltose 1-phosphate <=> Amylose. alpha-Maltose 1-phosphate + Amylose(n) <=> Orthophosphate + Amylose(n+2) (R09994, EC 2.4.99.16). Catalysed by starch synthase (maltosyl-transferring): HEP75_00604.
* Starch <=> Dextrin. Starch <=> Dextrin + Maltose (R02112, EC 3.2.1.1). Catalysed by alpha-amylase: amy (HEP75_00733); maltose alpha-D-glucosyltransferase / alpha-amylase: HEP75_00605.
* Maltodextrin <=> Maltose. Maltodextrin + H2O <=> Maltose (R11262, EC 3.2.1.1). Catalysed by alpha-amylase: amy; maltose alpha-D-glucosyltransferase / alpha-amylase: HEP75_00605.
* Maltose <=> D-Glucose. Maltose + H2O <=> 2 D-Glucose (R00028, EC 3.2.1.20). Catalysed by alpha-glucosidase: aglA.
* Maltose <=> alpha,alpha-Trehalose (R01557, EC 5.4.99.16). Catalysed by maltose alpha-D-glucosyltransferase / alpha-amylase: HEP75_00605.
* Maltose <=> D-Glucose. Amylose + n D-Glucose <=> n Maltose (R05196, EC 2.4.1.25). Catalysed by 4-alpha-glucanotransferase: HEP75_00703.
* S-Adenosyl-L-homocysteine <=> S-Inosyl-L-homocysteine. S-Adenosyl-L-homocysteine + H2O <=> S-Inosyl-L-homocysteine + Ammonia (R00193, EC 3.5.4.28). Catalysed by 5-methylthioadenosine/S-adenosylhomocysteine deaminase: HEP75_01908.
* 7,8-Dihydrobiopterin <=> Biopterin. 7,8-Dihydrobiopterin + NADP+ <=> Biopterin + NADPH + H+ (R12644, EC 1.5.1.33). Catalysed by pteridine reductase: HEP75_03417.
* Tetrahydrobiopterin <=> Biopterin. Tetrahydrobiopterin + 2 NADP+ <=> Biopterin + 2 NADPH + 2 H+ (R01812, EC 1.5.1.33). Catalysed by pteridine reductase: HEP75_03417.
* Tetrahydrobiopterin <=> 4a-Hydroxytetrahydrobiopterin. L-Phenylalanine + Tetrahydrobiopterin + Oxygen <=> L-Tyrosine + 4a-Hydroxytetrahydrobiopterin (R07211, EC 1.14.16.1). Catalysed by phenylalanine-4-hydroxylase: HEP75_00096.
* 4a-Hydroxytetrahydrobiopterin <=> Dihydrobiopterin. 4a-Hydroxytetrahydrobiopterin <=> Dihydrobiopterin + H2O (R04734, EC 4.2.1.96). Catalysed by 4a-hydroxytetrahydrobiopterin dehydratase: HEP75_02527.
* Tetrahydrobiopterin <=> 7,8-Dihydrobiopterin. Tetrahydrobiopterin + NADP+ <=> 7,8-Dihydrobiopterin + NADPH + H+ (R11765, EC 1.5.1.3, 1.5.1.33). Catalysed by dihydrofolate reductase: HEP75_03380; pteridine reductase: HEP75_03417.
* Naringenin <=> Naringenin 7-O-beta-D-glucoside. Naringenin 7-O-beta-D-glucoside + H2O <=> Naringenin + beta-D-Glucose (R13081, EC 3.2.1.21). Catalysed by beta-glucosidase: HEP75_00516, HEP75_01223, HEP75_01791, HEP75_02176, HEP75_04308.
* Tyramine <=> 4-Hydroxyphenylacetaldehyde. Tyramine + H2O + Oxygen <=> 4-Hydroxyphenylacetaldehyde + Ammonia + Hydrogen peroxide (R02382, EC 1.4.3.4). Catalysed by monoamine oxidase: HEP75_00888.
* (S)-4-Hydroxymandelonitrile <=> Dhurrin. Dhurrin + H2O <=> (S)-4-Hydroxymandelonitrile + beta-D-Glucose (R10035, EC 3.2.1.21). Catalysed by beta-glucosidase: HEP75_00516, HEP75_01223, HEP75_01791, HEP75_02176, HEP75_04308.
* Formaldehyde <=> S-(Hydroxymethyl)glutathione. Glutathione + Formaldehyde <=> S-(Hydroxymethyl)glutathione (R06982, EC 4.4.1.22). Catalysed by S-(hydroxymethyl)glutathione synthase: HEP75_00789.
* S-(Hydroxymethyl)glutathione <=> S-Formylglutathione. S-(Hydroxymethyl)glutathione + NAD+ <=> S-Formylglutathione + NADH + H+ (R06983, EC 1.1.1.284). Catalysed by S-(hydroxymethyl)glutathione dehydrogenase / alcohol dehydrogenase: HEP75_00788, adhC.
* S-Formylglutathione <=> Formate. S-Formylglutathione + H2O <=> Formate + Glutathione (R00527, EC 3.1.2.12). Catalysed by S-formylglutathione hydrolase: HEP75_00790.
* (GalNAc)2 (GlcA)1 (S)2 <=> DWA-2. G12336 + H2O <=> DWA-2 + N-Acetylgalactosamine 4-sulfate (R07825, EC 3.2.1.35). Catalysed by hyaluronoglucosaminidase: HEP75_00451.
* Molybdoenzyme molybdenum cofactor <=> Guanylyl molybdenum cofactor. Molybdoenzyme molybdenum cofactor + GTP <=> Guanylyl molybdenum cofactor + Diphosphate (R11581, EC 2.7.7.77). Catalysed by molybdenum cofactor guanylyltransferase: HEP75_02495.
* Molybdoenzyme molybdenum cofactor <=> Cytidylyl molybdenum cofactor. Molybdoenzyme molybdenum cofactor + CTP <=> Cytidylyl molybdenum cofactor + Diphosphate (R11582, EC 2.7.7.76). Catalysed by molybdenum cofactor cytidylyltransferase: HEP75_01484.
* Dopamine <=> 3,4-Dihydroxyphenylacetaldehyde. Dopamine + H2O + Oxygen <=> 3,4-Dihydroxyphenylacetaldehyde + Ammonia + Hydrogen peroxide (R04300, EC 1.4.3.4). Catalysed by monoamine oxidase: HEP75_00888.
* 3-Methoxytyramine <=> 3-Methoxy-4-hydroxyphenylacetaldehyde. 3-Methoxytyramine + H2O + Oxygen <=> 3-Methoxy-4-hydroxyphenylacetaldehyde + Hydrogen peroxide + Ammonia (R04890, EC 1.4.3.4). Catalysed by monoamine oxidase: HEP75_00888.
* Propanoate <=> Propanoyl-CoA. ATP + Propanoate + CoA <=> AMP + Diphosphate + Propanoyl-CoA (R00925, EC 6.2.1.1, 6.2.1.17). Catalysed by acetyl-CoA synthetase: acs_2; propionyl-CoA synthetase: acs_1 (HEP75_03240).
* D-Galactosamine 6-phosphate <=> D-Tagatose 6-phosphate. D-Galactosamine 6-phosphate + H2O <=> D-Tagatose 6-phosphate + Ammonia (R08365, EC 3.5.99.-). Catalysed by D-galactosamine 6-phosphate deaminase/isomerase: agaS (HEP75_00738).
* D-Tagatose 6-phosphate <=> D-Tagatose 1,6-bisphosphate. D-Tagatose 6-phosphate + ATP <=> D-Tagatose 1,6-bisphosphate + ADP (R03236, EC 2.7.1.11). Catalysed by ATP-dependent phosphofructokinase / diphosphate-dependent phosphofructokinase: HEP75_00875.
* D-Tagatose 1,6-bisphosphate <=> D-Glyceraldehyde 3-phosphate. D-Tagatose 1,6-bisphosphate <=> Glycerone phosphate + D-Glyceraldehyde 3-phosphate (R01069, EC 4.1.2.40). Catalysed by D-tagatose-1,6-bisphosphate aldolase subunit GatZ/KbaZ: kbaZ (HEP75_00739).
* myo-Inositol 4-phosphate <=> myo-Inositol. myo-Inositol 4-phosphate + H2O <=> myo-Inositol + Orthophosphate (R01186, EC 3.1.3.25). Catalysed by myo-inositol-1(or 4)-monophosphatase: HEP75_01900.
* N-Carbamoylputrescine <=> Putrescine. N-Carbamoylputrescine + H2O <=> Putrescine + CO2 + Ammonia (R01152, EC 3.5.1.53). Catalysed by N-carbamoylputrescine amidase: HEP75_02517.
* 4-Aminobutyraldehyde <=> 4-Aminobutanoate. 4-Aminobutyraldehyde + NAD+ + H2O <=> 4-Aminobutanoate + NADH + H+ (R02549, EC 1.2.1.-). Catalysed by 4-guanidinobutyraldehyde dehydrogenase / NAD-dependent aldehyde dehydrogenase: HEP75_01633.
* Putrescine <=> 4-Aminobutyraldehyde. Putrescine + Pyruvate <=> 4-Aminobutyraldehyde + L-Alanine (R08714, EC 2.6.1.113). Catalysed by putrescine---pyruvate transaminase: HEP75_01645.
* L-Noradrenaline <=> 3,4-Dihydroxymandelaldehyde. L-Noradrenaline + H2O + Oxygen <=> 3,4-Dihydroxymandelaldehyde + Ammonia + Hydrogen peroxide (R02532, EC 1.4.3.4). Catalysed by monoamine oxidase: HEP75_00888.
* 3,4-Dihydroxymandelaldehyde <=> L-Adrenaline. L-Adrenaline + H2O + Oxygen <=> 3,4-Dihydroxymandelaldehyde + Methylamine + Hydrogen peroxide (R02919, EC 1.4.3.4). Catalysed by monoamine oxidase: HEP75_00888.
* L-Metanephrine <=> 3-Methoxy-4-hydroxyphenylglycolaldehyde. L-Metanephrine + H2O + Oxygen <=> 3-Methoxy-4-hydroxyphenylglycolaldehyde + Hydrogen peroxide + Methylamine (R04894, EC 1.4.3.4). Catalysed by monoamine oxidase: HEP75_00888.
* 3,4-Dihydroxymandelaldehyde <=> 3,4-Dihydroxyphenylethyleneglycol. 3,4-Dihydroxyphenylethyleneglycol + NAD+ <=> 3,4-Dihydroxymandelaldehyde + NADH + H+ (R04880, EC 1.1.1.1). Catalysed by S-(hydroxymethyl)glutathione dehydrogenase / alcohol dehydrogenase: HEP75_00788, adhC; alcohol dehydrogenase, propanol-preferring: HEP75_00033.
* L-Normetanephrine <=> 3-Methoxy-4-hydroxyphenylglycolaldehyde. L-Normetanephrine + H2O + Oxygen <=> 3-Methoxy-4-hydroxyphenylglycolaldehyde + Ammonia + Hydrogen peroxide (R04893, EC 1.4.3.4). Catalysed by monoamine oxidase: HEP75_00888.
* Creatinine <=> N-Methylhydantoin. Creatinine + H2O <=> N-Methylhydantoin + Ammonia (R02922, EC 3.5.4.21). Catalysed by cytosine/creatinine deaminase: codA.
* L-Glutamate 5-semialdehyde <=> L-Glutamate. L-Glutamate 5-semialdehyde + NAD+ + H2O <=> L-Glutamate + NADH + H+ (R00245, EC 1.2.1.88). Catalysed by RHH-type transcriptional regulator, proline utilization regulon repressor / proline dehydrogenase / delta 1-pyrroline-5-carboxylate dehydrogenase: HEP75_00493.
* 3'-Phosphoadenylyl sulfate <=> Adenylyl sulfate. 3'-Phosphoadenylyl sulfate + H2O <=> Adenylyl sulfate + Orthophosphate (R00508, EC 3.1.3.7). Catalysed by 3'(2'), 5'-bisphosphate nucleotidase: HEP75_01235.
* Arabinan <=> L-Arabinose. Arabinan + H2O <=> Arabinan + L-Arabinose (R01762, EC 3.2.1.55). Catalysed by alpha-L-arabinofuranosidase: HEP75_02921; arabinoxylan arabinofuranohydrolase: xynD (HEP75_02475).
* Lactose <=> alpha-D-Glucose + D-Galactose. Lactose + H2O <=> alpha-D-Glucose + D-Galactose (R01678, EC 3.2.1.23). Catalysed by beta-galactosidase: HEP75_00756, HEP75_02841, HEP75_02899, HEP75_04285.
* Raffinose <=> Sucrose. Raffinose + H2O <=> D-Galactose + Sucrose (R01103, EC 3.2.1.22). Catalysed by alpha-galactosidase: HEP75_01874.
* Melibiose <=> D-Glucose. Melibiose + H2O <=> D-Galactose + D-Glucose (R01101, EC 3.2.1.22). Catalysed by alpha-galactosidase: HEP75_01874.
* D-Gal alpha 1->6D-Gal alpha 1->6D-Glucose <=> D-Galactose. D-Gal alpha 1->6D-Gal alpha 1->6D-Glucose + H2O <=> D-Galactose + Melibiose (R05549, EC 3.2.1.22). Catalysed by alpha-galactosidase: HEP75_01874.
* Raffinose <=> Stachyose. Stachyose + H2O <=> Raffinose + D-Galactose (R03634, EC 3.2.1.22). Catalysed by alpha-galactosidase: HEP75_01874.
* sn-Glycerol 3-phosphate <=> Glycerone phosphate. sn-Glycerol 3-phosphate + NAD+ <=> Glycerone phosphate + NADH + H+ (R00842, EC 1.1.1.94). Catalysed by glycerol-3-phosphate dehydrogenase (NAD(P)+): HEP75_00260.
* sn-Glycerol 3-phosphate <=> Glycerone phosphate. sn-Glycerol 3-phosphate + NADP+ <=> Glycerone phosphate + NADPH + H+ (R00844, EC 1.1.1.94). Catalysed by glycerol-3-phosphate dehydrogenase (NAD(P)+): HEP75_00260.
* sn-Glycerol 3-phosphate <=> Glycerol. ATP + Glycerol <=> ADP + sn-Glycerol 3-phosphate (R00847, EC 2.7.1.30). Catalysed by glycerol kinase: HEP75_03974.
* sn-Glycerol 3-phosphate <=> Glycerone phosphate. sn-Glycerol 3-phosphate + FAD <=> Glycerone phosphate + FADH2 (R00848, EC 1.1.5.3). Catalysed by glycerol-3-phosphate dehydrogenase: HEP75_03976.
* 1-Organyl-2-lyso-sn-glycero-3-phosphocholine <=> 1-Radyl-2-acyl-sn-glycero-3-phosphocholine. 1-Radyl-2-acyl-sn-glycero-3-phosphocholine + H2O <=> 1-Organyl-2-lyso-sn-glycero-3-phosphocholine + Carboxylate (R07387, EC 3.1.1.4). Catalysed by phospholipase A1/A2: HEP75_01812.
* 1,2-Diacyl-sn-glycerol <=> Phosphatidate. ATP + 1,2-Diacyl-sn-glycerol <=> ADP + Phosphatidate (R02240, EC 2.7.1.107). Catalysed by diacylglycerol kinase (ATP): HEP75_03387.
* 1,2-Diacyl-sn-glycerol <=> 3-D-Glucosyl-1,2-diacylglycerol. UDP-glucose + 1,2-Diacyl-sn-glycerol <=> UDP + 3-D-Glucosyl-1,2-diacylglycerol (R02689, EC 2.4.1.315). Catalysed by processive 1,2-diacylglycerol beta-glucosyltransferase: ugtP (HEP75_01213).
* 3-D-Glucosyl-1,2-diacylglycerol <=> Diglucosyldiacylglycerol. 3-D-Glucosyl-1,2-diacylglycerol + UDP-glucose <=> Diglucosyldiacylglycerol + UDP (R04377, EC 2.4.1.315). Catalysed by processive 1,2-diacylglycerol beta-glucosyltransferase: ugtP.
* N-Acetyl-D-glucosamine 6-phosphate <=> D-Glucosamine 6-phosphate. N-Acetyl-D-glucosamine 6-phosphate + H2O <=> D-Glucosamine 6-phosphate + Acetate (R02059, EC 3.5.1.25). Catalysed by N-acetylglucosamine-6-phosphate deacetylase: HEP75_00763.
* 3-(Methylthio)propanoate <=> 1,2-Dihydroxy-5-(methylthio)pent-1-en-3-one. 1,2-Dihydroxy-5-(methylthio)pent-1-en-3-one + Oxygen <=> 3-(Methylthio)propanoate + Formate + CO (R07363, EC 1.13.11.53). Catalysed by 1,2-dihydroxy-3-keto-5-methylthiopentene dioxygenase: HEP75_02212.
* Phytic acid <=> Inositol 1,2,3,5,6-pentakisphosphate. Phytic acid + H2O <=> Inositol 1,2,3,5,6-pentakisphosphate + Orthophosphate (R03372, EC 3.1.3.26). Catalysed by 4-phytase / acid phosphatase: HEP75_00752, HEP75_02946, HEP75_03945.
* Lactosylceramide <=> Globotriaosylceramide. H2O + Globotriaosylceramide <=> D-Galactose + Lactosylceramide (R05961, EC 3.2.1.22). Catalysed by alpha-galactosidase: HEP75_01874.
* Globotriaosylceramide <=> Globoside. H2O + Globoside <=> N-Acetyl-D-galactosamine + Globotriaosylceramide (R05963, EC 3.2.1.52). Catalysed by hexosaminidase: HEP75_01225.
* GM3 <=> GM2. GM2 + H2O <=> GM3 + N-Acetyl-D-galactosamine (R06004, EC 3.2.1.52). Catalysed by hexosaminidase: HEP75_01225.
* Pectate <=> 4-(4-Deoxy-alpha-D-gluc-4-enuronosyl)-D-galacturonate. Pectate <=> 4-(4-Deoxy-alpha-D-gluc-4-enuronosyl)-D-galacturonate + Pectate (R02361, EC 4.2.2.2). Catalysed by pectate lyase: pelB (HEP75_01311), pel (HEP75_03576).
* 5-Dehydro-4-deoxy-D-glucuronate <=> (4S)-4,6-Dihydroxy-2,5-dioxohexanoate (R04383, EC 5.3.1.17). Catalysed by 4-deoxy-L-threo-5-hexosulose-uronate ketol-isomerase: kduI (HEP75_00091).
* Ethanolamine <=> Acetaldehyde. Ethanolamine <=> Acetaldehyde + Ammonia (R00749, EC 4.3.1.7). Catalysed by ethanolamine ammonia-lyase large subunit: HEP75_01914; ethanolamine ammonia-lyase small subunit: HEP75_01913.
* CDP-diacylglycerol <=> Phosphatidylglycerophosphate. CDP-diacylglycerol + sn-Glycerol 3-phosphate <=> CMP + Phosphatidylglycerophosphate (R01801, EC 2.7.8.5). Catalysed by CDP-diacylglycerol---glycerol-3-phosphate 3-phosphatidyltransferase: HEP75_02016.
* Cardiolipin <=> Phosphatidylglycerol. 2 Phosphatidylglycerol <=> Cardiolipin + Glycerol (R07390, EC 2.7.8.-). Catalysed by cardiolipin synthase A/B: HEP75_00016, HEP75_04214.
* Cardiolipin <=> Phosphatidylglycerol. Phosphatidylglycerol + Phosphatidylethanolamine <=> Cardiolipin + Ethanolamine (R11062, EC 2.7.8.-). Catalysed by cardiolipin synthase C: HEP75_01444.
* D-Glucose 6-phosphate <=> D-Glucose. ATP + D-Glucose <=> ADP + D-Glucose 6-phosphate (R00299, EC 2.7.1.2). Catalysed by glucokinase: HEP75_01230, HEP75_01993.
* D-Glucose 6-phosphate <=> D-Fructose 6-phosphate (R00771, EC 5.3.1.9). Catalysed by glucose-6-phosphate isomerase: HEP75_02175.
* Lactosylceramide <=> Glucosylceramide. Lactosylceramide + H2O <=> Glucosylceramide + D-Galactose (R03355, EC 3.2.1.23). Catalysed by beta-galactosidase: HEP75_00756, HEP75_02841, HEP75_02899, HEP75_04285.
* Lactosylceramide sulfate <=> Gangliotriaosylceramide-II3 sulfate. Gangliotriaosylceramide-II3 sulfate + H2O <=> Lactosylceramide sulfate + N-Acetyl-D-galactosamine (R12963, EC 3.2.1.52). Catalysed by hexosaminidase: HEP75_01225.
* Glutathione <=> Cys-Gly. Glutathione + H2O <=> Cys-Gly + L-Glutamate (R00494, EC 3.4.19.13). Catalysed by gamma-glutamyltranspeptidase / glutathione hydrolase: ggt (HEP75_00858), HEP75_01884.
* Cys-Gly <=> Glycine + L-Cysteine. Cys-Gly + H2O <=> L-Cysteine + Glycine (R00899, EC 3.4.11.1). Catalysed by leucyl aminopeptidase: HEP75_03572, HEP75_04019.
